AGORA 1.03 Staphylococcus equorum subsp. equorum Mu2: CoA synthesis
Organism: Staphylococcus equorum subsp. equorum Mu2
11 reactions and 14 genes.

reaction | equation | compartment | EC | gene rule | PMID
ACPS1: acyl-carrier protein synthase | apoprotein + Coenzyme A => acyl carrier protein + proton + adenosine 3,5-bismonophosphate(4-) | cytosol | 2.7.8.7 | g.24945.CDS.853 or g.24945.CDS.817 | -
2DHPL: 2 dehydropantoate formaldehyde lyase 3 methyl 2 oxobutanoate forming | 2-Dehydropantoate <=> 3-methyl-2-oxobutanoate + formaldehyde | cytosol | - | g.24945.CDS.1822 | -
MOHMT: 3-methyl-2-oxobutanoate hydroxymethyltransferase | 3-methyl-2-oxobutanoate + Water + 5,10-Methylenetetrahydrofolate => 2-Dehydropantoate + 5,6,7,8-Tetrahydrofolate | cytosol | 2.1.2.11 | 1159488.5.peg.826 | -
DPRr: 2 dehydropantoate 2 reductase | 2-Dehydropantoate + proton + Nicotinamide adenine dinucleotide phosphate - reduced <=> Nicotinamide adenine dinucleotide phosphate + (R)-Pantoate | cytosol | - | 1159488.5.peg.715 or 1159488.5.peg.809 or 1159488.5.peg.827 or 1159488.5.peg.977 | -
PANTS: pantothenate synthase | beta-alanine + ATP + (R)-Pantoate => AMP + proton + (R)-Pantothenate + Diphosphate | cytosol | 6.3.2.1 | 1159488.5.peg.825 | -
PNTK: Pantothenate Kinase | ATP + (R)-Pantothenate => D-4-Phosphopantothenate + ADP + proton | cytosol | 2.7.1.33 | 1159488.5.peg.231 | -
PPNCL3: Phosphopantothenate-Cysteine Ligase | D-4-Phosphopantothenate + ATP + L-cysteine => N-((R)-4-Phosphopantothenoyl)-L-cysteine + AMP + proton + Diphosphate | cytosol | 6.3.2, 6.3.2.5 | 1159488.5.peg.2044 | -
PPCDC: Phosphopantothenoylcysteine Decarboxylase | N-((R)-4-Phosphopantothenoyl)-L-cysteine + proton => carbon dioxide + Pantetheine 4-phosphate | cytosol | 4.1.1.36 | 1159488.5.peg.2044 | -
PTPAT: Phosphopantetheine Adenylyltransferase (Ec 2.7.7.3) | ATP + proton + Pantetheine 4-phosphate => Dephospho-CoA + Diphosphate | cytosol | - | 1159488.5.peg.1978 | -
DPCOAK: Dephospho Coenzyme A Kinase | ATP + Dephospho-CoA => ADP + Coenzyme A + proton | cytosol | 2.7.1.24 | 1159488.5.peg.2594 | -
r0671: (R)-4-Phosphopantothenate:L-Cysteine Ligase Ec:6.3.2.5 | D-4-Phosphopantothenate + CTP + L-cysteine => N-((R)-4-Phosphopantothenoyl)-L-cysteine + CMP + proton + Diphosphate | cytosol | - | g.24945.CDS.2694 | -